Lactobacillus rhamnosus HN001 (Tjmoutinho/Lactobacillus): Porphyrin and chlorophyll metabolism
Organism: Lacticaseibacillus rhamnosus HN001
14 reactions and 3 genes.
The model file names no subsystems; reactions are grouped by the subsystem or pathway that their identifiers have in BiGG, VMH, KEGG or MetaCyc, so a group may be only a fragment of its pathway.

reaction | equation | compartment | EC | gene rule | PMID
rxn06937_c: L-Glutamate:tRNA(Glu) ligase (AMP-forming) | ATP + L-Glutamate + tRNA-Glu → PPi + AMP + H+ + L-Glutamyl-tRNA-Glu | cytosol | 6.1.1.17, 6.1.1.24 | 486408_._6_._peg_._1631 | -
rxn02303_c: Coproporphyrinogen:oxygen oxidoreductase(decarboxylating) | O2 + 2 H+ + CoproporphyrinogenIII ⇌ 2 H2O + 2 CO2 + ProtoporphyrinogenIX | cytosol | 1.3.3.3 | 486408_._6_._peg_._234 | -
rxn00224_c: protoheme ferro-lyase (protoporphyrin-forming) | Protoporphyrin + Fe2+ ⇌ Heme + 2 H+ | cytosol | 4.99.1.1 | 486408_._6_._peg_._2205 | -
rxn05029_c: ATP:cobinamide Cobeta-adenosyltransferase | ATP + H+ + Cobinamide → Triphosphate + Adenosyl cobinamide | cytosol | 2.5.1.17 | - | -
rxn03536_c: Adenosyl cobinamide kinase | ATP + Adenosyl cobinamide → ADP + H+ + Adenosyl cobinamide phosphate | cytosol | 2.7.1.156 | - | -
rxn03537_c: Adenosyl cobinamide phosphate guanyltransferase | GTP + Adenosyl cobinamide phosphate → PPi + H+ + Adenosylcobinamide-GDP | cytosol | 2.7.7.62 | - | -
rxn03538_c: Adenosylcobalamin 5'-phosphate synthase | alpha-Ribazole + Adenosylcobinamide-GDP → H+ + GMP + Calomide | cytosol | 2.7.8.26 | - | -
rxn02288_c: Uroporphyrinogen-III carboxy-lyase | 4 CO2 + CoproporphyrinogenIII → 4 H+ + UroporphyrinogenIII | cytosol | 4.1.1.37 | - | -
rxn02287_c: S-Adenosyl-L-methionine:uroporphyrin-III C-methyltransferase | 2 S-Adenosyl-L-methionine + UroporphyrinogenIII → 2 S-Adenosyl-homocysteine + H+ + Precorrin 2 | cytosol | 2.1.1.107 | - | -
rxn02774_c: S-Adenosyl-L-methionine:uroporphyrin-III C-methyltransferase | NAD + Precorrin 2 → NADH + 2 H+ + Sirohydrochlorin | cytosol | 1.3.1.76 | - | -
rxn02056_c: S-Adenosyl-L-methionine:uroporphyrin-III C-methyltransferase | Sirohydrochlorin + Fe2+ → 2 H+ + Siroheme | cytosol | 4.99.1.4 | - | -
rxn02897_c: Nicotinate-nucleotide:dimethylbenzimidazole phospho-D-ribosyltransferase | Nicotinate ribonucleotide + Dimethylbenzimidazole → H+ + Niacin + alpha-Ribazole 5'-phosphate | cytosol | 2.4.2.21 | - | -
rxn03150_c: alpha-ribazole 5-phosphate phosphatase | H2O + alpha-Ribazole 5'-phosphate → Phosphate + alpha-Ribazole | cytosol | 3.1.3.73 | - | -
rxn02304_c: Protoporphyrinogen-IX:oxygen oxidoreductase | 6 H2O + 2 Protoporphyrin → 3 O2 + 2 ProtoporphyrinogenIX | cytosol | 1.3.3.4 | - | -

Genes: 486408_._6_._peg_._1631, 486408_._6_._peg_._234, 486408_._6_._peg_._2205